One subsystem of 28131.19 (emmamglass/ProbioticsAndWomensHealth), a genome-scale metabolic model of Prevotella intermedia: 4 reactions and 10 genes.
The model file names no subsystems; reactions are grouped by the subsystem or pathway that their identifiers have in BiGG, VMH, KEGG or MetaCyc, so a group may be only a fragment of its pathway.
Identifiers like pit:PIN17_A1429 are KEGG genes, often of other species, which seem to stand in for this genome's matching genes.

1. Aminomethyltransferase, EC 1.4.4.2, 1.8.1.4, 2.1.2.10
   Glycine + NAD + Tetrahydrofolate <=> 5-10-Methylenetetrahydrofolate + NADH + CO2 + NH3  (cytosol)
   Genes: pit:PIN17_A1429 or pit:PIN17_A1427 or pit:PIN17_A1430 or pit:PIN17_A1428 or pit:PIN17_A1426

2. Phosphoglycolate Phosphatase, Glyoxysomal, EC 3.1.3.18
   2-Phosphoglycolate + H2O => Glycolate + Phosphate  (cytosol)
   Genes: pmz:HMPREF0659_A7196 or roo:G5S37_20100 or pit:PIN17_A1383

3. (S)-2-Hydroxy-Acid Oxidase, EC 1.1.3.15
   O2 + Glycolate => Glyoxalate + H2O2  (cytosol)
   Genes: dpi:BN4_20325

4. Glycolate dehydrogenase (NAD), EC 1.1.1.26, 1.1.1.29, 1.1.99.14
   NAD + Glycolate <=> NADH + Glyoxalate + H+  (cytosol)
   Genes: pit:PIN17_A1380

Subsystem: Glyoxylate and dicarboxylate metabolism